AGORA2 Escherichia coli FRIK2001: genome-scale metabolic model of Escherichia coli FRIK2001 (version 2.01)
AGORA2 reconstructs the metabolism of human-associated microbes: drafts from KBase/ModelSEED refined with the DEMETER pipeline (Heinken et al. 2023, PMID 36658342).

The model has 3585 reactions, 3133 metabolites and 1382 genes. Metabolites by compartment: cytosol 2023, extracellular space 555, periplasm 555.

Subsystems (reactions, genes):
- Transport, periplasmatic: 1140, 0
- Exchange/demand reaction: 575, 119
- Glycerophospholipid metabolism: 209, 76
- Drug metabolism: 184, 5
- Fatty acid synthesis: 132, 14
- Nucleotide interconversion: 86, 72
- Arginine and proline metabolism: 45, 73
- Cell wall biosynthesis: 39, 37
- Reactions with no subsystem: 39, 21
- Glycolysis/gluconeogenesis: 38, 63
- Xenobiotics metabolism: 37, 41
- Pyruvate metabolism: 34, 64
- Phenylalanine metabolism: 33, 36
- Fructose and mannose metabolism: 33, 58
- Valine, leucine, and isoleucine metabolism: 31, 33
- Methionine and cysteine metabolism: 30, 42
- Lipopolysaccharide biosynthesis: 30, 33
- Folate metabolism: 29, 32
- Ubiquinone and other terpenoid-quinone biosynthesis: 28, 18
- Pentose phosphate pathway: 27, 36
- Pentose and glucuronate interconversions: 27, 44
- Starch and sucrose metabolism: 27, 28
- Citric acid cycle: 24, 36
- Flavonoid, isoflavonoid, and polyphenol metabolism: 24, 21
- Pyrimidine synthesis: 23, 22
- Lysine metabolism: 21, 22
- Fatty acid oxidation: 21, 22
- Vitamin B12 metabolism: 21, 16
- Glycine, serine, alanine, and threonine metabolism: 21, 33
- NAD metabolism: 20, 26
- Terpenoid backbone biosynthesis: 20, 17
- Biotin metabolism: 19, 13
- Propanoate metabolism: 18, 32
- Tryptophan metabolism: 18, 25
- Aminosugar metabolism: 18, 29
- Peptide metabolism: 18, 11
- Purine catabolism: 17, 25
- Histidine metabolism: 17, 21
- Pyrimidine catabolism: 16, 18
- Glyoxylate and dicarboxylate metabolism: 16, 34
- Miscellaneous: 16, 31
- Vitamin B6 metabolism: 15, 21
- Vitamin B2 metabolism: 15, 20
- Thiamine metabolism: 15, 22
- Galactose metabolism: 15, 21
- Alanine and aspartate metabolism: 14, 19
- CoA synthesis: 13, 12
- Purine synthesis: 13, 13
- Sphingolipid metabolism: 13, 8
- Glutathione metabolism: 12, 24
- Glutamate metabolism: 12, 21
- Sulfur metabolism: 12, 21
- Inositol phosphate metabolism: 11, 10
- Tyrosine metabolism: 9, 15
- Urea cycle: 9, 19
- Heme synthesis: 9, 11
- Ascorbate and aldarate metabolism: 8, 13
- Butanoate metabolism: 8, 7
- Beta-alanine metabolism: 8, 18
- N-glycan degradation: 8, 9
- Nitrogen metabolism: 7, 6
- Bile acid metabolism: 6, 2
- Plant polysaccharide degradation: 6, 5
- Nucleotide sugar metabolism: 6, 10
- Others: 6, 8
- Methane metabolism: 5, 6
- Cholesterol metabolism: 5, 6
- O-glycan degradation: 5, 3
- Naphthalene degradation: 5, 3
- Unassigned: 5, 8
- Aminobenzoate degradation: 4, 7
- Nucleotide salvage pathway: 4, 6
- Phenylpropanoid biosynthesis: 4, 2
- Squalene and cholesterol synthesis: 4, 7
- Geraniol degradation: 4, 8
- Vitamin A metabolism: 4, 9
- Fluorobenzoate degradation: 3, 1
- Benzoate degradation: 3, 2
- Tetrahydrobiopterin metabolism: 3, 2
- Primary amine metabolism: 3, 4
- Fatty acid biosynthesis: 3, 2
- Taurine and hypotaurine metabolism: 3, 7
- ROS detoxification: 3, 12
- Polycyclic aromatic hydrocarbon degradation: 2, 1
- Zeatin biosynthesis: 2, 2
- Toluene degradation: 2, 3
- Atrazine degradation: 2, 2
- Oxidative phosphorylation: 2, 3
- Steroid metabolism: 2, 4
- Biosynthesis of siderophore group nonribosomal peptides: 2, 3
- Polyketide sugar unit biosynthesis: 2, 2
- Diterpenoid biosynthesis: 2, 1
- tRNA Charging: 2, 3
- Bile acid synthesis: 2, 7
- Histone phosphorylation: 2, 5
- Limonene and pinene degradation: 2, 2
- CoA catabolism: 2, 3
- Isoquinoline alkaloid biosynthesis: 2, 3
- Selenoamino acid metabolism: 2, 4
- Carbon fixation pathways in prokaryotes: 1, 4
- Glycine, serine and threonine metabolism: 1, 1
- Transport, extracellular: 1, 0
- C5-branched dibasic acid metabolism: 1, 2
- Nicotine degradation: 1, 1
- Heparan sulfate degradation: 1, 2
- Glycosphingolipid metabolism: 1, 2
- Arachidonic acid metabolism: 1, 2
- D-Arginine and D-ornithine metabolism: 1, 2
- Cyanoamino acid metabolism: 1, 2
- Lipoate metabolism: 1, 1
- Carbon fixation in photosynthetic organisms: 1, 1